Pyrimidine catabolism in Helicobacter pylori HP250BFiV
Subsystem of AGORA2 Helicobacter pylori HP250BFiV, a genome-scale metabolic model of Helicobacter pylori HP250BFiV, version 2.01. It holds 11 reactions and 6 genes.
Reactions are grouped by the subsystem they have in other AGORA2 strains.

reaction | equation | compartment | EC | gene rule | PMID
ATP:2-deoxy-5-hydroxymethylcytidine-5-diphosphate phosphotransferase | 2-Deoxy-5-hydroxymethylcytidine-5-diphosphate + ATP <=> 2-Deoxy-5-hydroxymethylcytidine-5-triphosphate + ADP | cytoplasm | - | WP_000813752.1 | -
DUTP Diphosphatase | dUTP + H2O => dUMP + H+ + Diphosphate | cytoplasm | 3.6.1.-, 3.6.1.23, 3.6.1.9 | HMPREF1446_RS06190 | -
5-Nucleotidase (dUMP) | dUMP + H2O => Deoxyuridine + phosphate | cytoplasm | 3.1.3.5, 3.1.3.89 | WP_001950188.1 or HMPREF1446_RS07270 | -
5-Nucleotidase (UMP) | H2O + UMP => phosphate + Uridine | cytoplasm | 3.1.3.5 | WP_001950188.1 | -
5-Nucleotidase (dCMP) | dCMP + H2O => Deoxycytidine + phosphate | cytoplasm | 3.1.3.5, 3.1.3.89 | WP_001950188.1 | -
Deoxycytidine Deaminase | Deoxycytidine + H2O + H+ => Deoxyuridine + Ammonium | cytoplasm | 3.5.4.5 | HMPREF1446_RS08110 | -
5-Nucleotidase (CMP) | CMP + H2O => Cytidine + phosphate | cytoplasm | 3.1.3.5, 3.1.3.91 | WP_001950188.1 | -
Cytidine Deaminase | Cytidine + H2O + H+ => Ammonium + Uridine | cytoplasm | 3.5.4.5 | HMPREF1446_RS08110 | -
5-Nucleotidase (dTMP) | dTMP + H2O => phosphate + Thymidine | cytoplasm | 3.1.3.35, 3.1.3.5, 3.1.3.89 | WP_001950188.1 | -
5, 6-Dihydrouracil:NAD+ Oxidoreductase | 5,6-dihydrouracil + NAD+ => H+ + NADH + uracil | cytoplasm | 1.3.1.1 | WP_001950281.1 | -
5, 6-Dihydrothymine:NAD+ Oxidoreductase | H+ + NADH + Thymine => 5,6-dihydrothymine + NAD+ | cytoplasm | 1.3.1.1 | WP_001950281.1 | -

Genes: WP_000813752.1, HMPREF1446_RS08110, HMPREF1446_RS06190, WP_001950188.1, HMPREF1446_RS07270, WP_001950281.1